AGORA 1.03 Enterococcus faecium TX1330: Vitamin B6 metabolism
Organism: Enterococcus faecium TX1330
3 reactions and 2 genes.

reaction | equation | compartment | EC | gene rule | PMID
AMOPBHL: 4-hydroxythreonine-4-phosphate dehydrogenase | 2-Amino-3-oxo-4-phosphonooxybutyrate + proton -> 3-Amino-2-oxopropyl phosphate + carbon dioxide | cytosol | - | - | -
E4PD: Erythrose 4-phosphate dehydrogenase | D-Erythrose 4-phosphate + Water + Nicotinamide adenine dinucleotide <-> 4-Phospho-D-erythronate + 2 proton + Nicotinamide adenine dinucleotide - reduced | cytosol | 1.2.1.72 | 525279.3.peg.755 or 525279.3.peg.83 | -
PYDXK: Pyridoxal Kinase | ATP + Pyridoxal -> ADP + proton + Pyridoxal 5-phosphate | cytosol | 2.7.1.35 | - | -